bin.2 (chinnyy/Gapseq_sponge_MAGs): glycolysis V (Pyrococcus)
Organism: an organism or community that the file does not name
6 reactions and 2 genes.
The model file names no subsystems; reactions are grouped by the subsystem or pathway that their identifiers have in BiGG, VMH, KEGG or MetaCyc, so a group may be only a fragment of its pathway.

- 2-Phospho-D-glycerate <=> H2O + Phosphoenolpyruvate in the cytosol. 2-phospho-D-glycerate hydro-lyase (phosphoenolpyruvate-forming) (EC 4.2.1.11), encoded by contig_16_1535953_1534838.
- D-fructose-1,6-bisphosphate <=> Glycerone-phosphate + Glyceraldehyde3-phosphate in the cytosol. D-fructose-1,6-bisphosphate D-glyceraldehyde-3-phosphate-lyase (glycerone-phosphate-forming) (EC 4.1.2.13, 4.1.2.7), encoded by contig_16_1488270_1489250.
- Sedoheptulose 1,7-bisphosphate <=> Glycerone-phosphate + D-Erythrose4-phosphate in the cytosol. Sedoheptulose 1,7-bisphosphate D-glyceraldehyde-3-phosphate-lyase (EC 4.1.2.13, 4.1.2.7), encoded by contig_16_1488270_1489250.
- D-fructose-1-phosphate <=> Glycerone-phosphate + D-Glyceraldehyde in the cytosol. D-Fructose 1-phosphate D-glyceraldehyde-3-phosphate-lyase (EC 4.1.2.13, 4.1.2.7), encoded by contig_16_1488270_1489250.
- 1,6-di-O-phosphonato-beta-D-fructofuranose <=> Glycerone-phosphate + Glyceraldehyde3-phosphate in the cytosol. beta-D-fructose-1,6-bisphosphate D-glyceraldehyde-3-phosphate-lyase (glycerone-phosphate-forming) (EC 4.1.2.13, 4.1.2.7), encoded by contig_16_1488270_1489250.
- 3-Phospho-D-erythronate <=> H2O + Phosphoenol-4-deoxy-3-tetrulosonate in the cytosol. 3-Phospho-D-erythronate hydro-lyase (EC 4.2.1.11), encoded by contig_16_1535953_1534838.

Genes: contig_16_1535953_1534838, contig_16_1488270_1489250